# Sulfoquinovose metabolism - Bradyrhizobium japonicum USDA 6
KEGG pathway bju00566
Organism: Bradyrhizobium japonicum USDA 6 (Prokaryotes > Bacteria > Alphaproteobacteria > Bradyrhizobium)
Genes are placed on KEGG's reference pathway by orthology. The organism may not use every step.
Only part of this genome's gene assignments is listed here.

Reactions:
(2R)-3-Sulfolactate <=> 3-Sulfopyruvate. (2R)-3-Sulfolactate + NAD+ <=> 3-Sulfopyruvate + NADH + H+ (R07136, EC 1.1.1.37). Catalysed by malate dehydrogenase: BJ6T_04250.
